Purine catabolism in Providencia alcalifaciens DSM 30120
Subsystem of AGORA 1.03 Providencia alcalifaciens DSM 30120, a genome-scale metabolic model of Providencia alcalifaciens DSM 30120. It holds 13 reactions and 11 genes.

reaction | equation | compartment | EC | gene rule | PMID
5AIZCDC: 5aizc decarboxylase | 5-amino-1-(5-phospho-D-ribosyl)imidazole-4-carboxylate + H+ -> 5-amino-1-(5-phospho-D-ribosyl)imidazole + CO2 | cytosol | - | 520999.6.peg.2107 and 520999.6.peg.2108 | -
ADA: Adenosine Deaminase | Adenosine + H2O + H+ -> Inosine + Ammonium | cytosol | 3.5.4.4 | 520999.6.peg.2606 | -
PUNP5: Purine-Nucleoside Phosphorylase (Inosine) | Inosine + phosphate <-> Hypoxanthine + alpha-D-Ribose 1-phosphate | cytosol | 2.4.2.1, 2.4.2.15 | 520999.6.peg.115 or 520999.6.peg.3372 | -
PUNP6: Purine-Nucleoside Phosphorylase (Deoxyinosine) | Deoxyinosine + phosphate <-> 2-Deoxy-D-ribose 1-phosphate + Hypoxanthine | cytosol | 2.4.2.1, 2.4.2.4 | 520999.6.peg.115 or 520999.6.peg.3372 | -
PUNP2: Purine-Nucleoside Phosphorylase (Deoxyadenosine) | 2-deoxyadenosine + phosphate <-> 2-Deoxy-D-ribose 1-phosphate + Adenine | cytosol | 2.4.2.1 | 520999.6.peg.115 or 520999.6.peg.3372 | -
PUNP4: Purine-Nucleoside Phosphorylase (Deoxyguanosine) | Deoxyguanosine + phosphate <-> 2-Deoxy-D-ribose 1-phosphate + Guanine | cytosol | 2.4.2.1, 2.4.2.4 | 520999.6.peg.115 or 520999.6.peg.3372 | -
PUNP3: Purine-Nucleoside Phosphorylase (Guanosine) | Guanosine + phosphate <-> Guanine + alpha-D-Ribose 1-phosphate | cytosol | 2.4.2.1, 2.4.2.15 | 520999.6.peg.115 or 520999.6.peg.3372 | -
ADNUC: adenosine hydrolase | Adenosine + H2O -> Adenine + D-ribose | cytosol | 3.2.2.1, 3.2.2.7, 3.2.2.8 | 520999.6.peg.1224 or 520999.6.peg.361 | -
ALLTNRS: R06605 (unclear reaction, KEGG) | 5-Hydroxy-2-oxo-4-ureido-2,5-dihydro-1H-imidazole-5-carboxylate + H+ -> (R)-Allantoin + CO2 | cytosol | - | - | -
ALLTNS: 2-oxo-4-hydroxy-4-carboxy-5-ureidoimidazoline decarboxylase | 5-Hydroxy-2-oxo-4-ureido-2,5-dihydro-1H-imidazole-5-carboxylate + H+ -> Allantoin + CO2 | cytosol | - | - | -
RE3352C | 5-Hydroxyisourate + H2O <-> Allantoin + CO2 | cytosol | - | - | -
NTD11: 5-Nucleotidase (IMP) | H2O + IMP -> Inosine + phosphate | cytosol | 3.1.3.5, 3.1.3.99 | 520999.6.peg.2123 or 520999.6.peg.3593 | -
XPPT: xanthine phosphoribosyltransferase | 5-Phospho-alpha-D-ribose 1-diphosphate + Xanthine -> Diphosphate + Xanthosine 5-phosphate | cytosol | 2.4.2.22, 2.4.2.8 | 520999.6.peg.2176 or 520999.6.peg.401 | -